A KEGG organism pathway
Organism: Bacillus anthracis HYU01 (Prokaryotes > Bacteria > Bacilli > Bacillus)
Derived from the reference map by orthology, which does not show that the pathway is active here.

Genes
HYU01_00565: DNA-directed RNA polymerase subunit beta [K03043; EC 2.7.7.6]
HYU01_00570: DNA-directed RNA polymerase subunit beta' [K03046; EC 2.7.7.6]
HYU01_00740: DNA-directed RNA polymerase subunit alpha [K03040; EC 2.7.7.6]
HYU01_19595: DNA-directed RNA polymerase subunit omega [K03060; EC 2.7.7.6]
HYU01_27270: DNA-directed RNA polymerase subunit delta [K03048]

This pathway is RNA polymerase - Bacillus anthracis HYU01.
KEGG pathway banh03020
Class: Genetic Information Processing > Transcription
